Cardiolipin Biosynthesis CL(8:0/13:0/a-13:0/i-20:0) (SMP0671019)

Organism: Rattus norvegicus
Category: Metabolite Pathway / Metabolic
Propagated by homology from SMP0228677

Description
Cardiolipin (CL) is an important component of the inner mitochondrial membrane where it constitutes about 20% of the total lipid composition. It is essential for the optimal function of numerous enzymes that are involved in mitochondrial energy metabolism (Wikipedia). Cardiolipin biosynthesis occurs mainly in the mitochondria, but there also exists an alternative synthesis route for CDP-diacylglycerol that takes place in the endoplasmic reticulum. This second route may supplement this pathway. All membrane-localized enzymes are coloured dark green in the image. First, dihydroxyacetone phosphate (or glycerone phosphate) from glycolysis is used by the cytosolic enzyme glycerol-3-phosphate dehydrogenase [NAD(+)] to synthesize sn-glycerol 3-phosphate. Second, the mitochondrial outer membrane enzyme glycerol-3-phosphate acyltransferase esterifies an acyl-group to the sn-1 position of sn-glycerol 3-phosphate to form 1-acyl-sn-glycerol 3-phosphate (lysophosphatidic acid or LPA). Third, the enzyme 1-acyl-sn-glycerol-3-phosphate acyltransferase converts LPA into phosphatidic acid (PA or 1,2-diacyl-sn-glycerol 3-phosphate) by esterifying an acyl-group to the sn-2 position of the glycerol backbone. PA is then transferred to the inner mitochondrial membrane to continue cardiolipin synthesis. Fourth, magnesium-dependent phosphatidate cytidylyltransferase catalyzes the conversion of PA into CDP-diacylglycerol. Fifth, CDP-diacylglycerol--glycerol-3-phosphate 3-phosphatidyltransferase synthesizes phosphatidylglycerophosphate (PGP). Sixth, phosphatidylglycerophosphatase and protein-tyrosine phosphatase dephosphorylates PGP to form phosphatidylglycerol (PG). Last, cardiolipin synthase catalyzes the synthesis of cardiolipin by transferring a phosphatidyl group from a second CDP-diacylglycerol to PG. It requires a divalent metal cation cofactor.

References
PMID 15057822, PMID 22673903, PMID 15489334, PMID 15632090